One subsystem of model_lplantarum_diamond (BioSystemsUM/merlinv4_paper), a genome-scale metabolic model of Lactiplantibacillus plantarum WCFS1: 27 reactions and 29 genes.

1. UDP-N-acetyl-alpha-D-glucosamine <=> UDP-N-acetyl-D-mannosamine, EC 5.1.3.14
   UDP-N-acetyl-alpha-D-glucosamine <-> UDP-N-acetyl-D-mannosamine  (inside)
   Genes: lp_1173
   KEGG R00420

2. N-Acetyl-D-glucosamine 6-phosphate + H2O <=> D-Glucosamine 6-phosphate + Acetate, EC 3.5.1.25
   H2O + N-Acetyl-D-glucosamine 6-phosphate <-> Acetate + D-Glucosamine 6-phosphate  (inside)
   Genes: lp_0562
   KEGG R02059

3. D-Glucosamine 6-phosphate + H2O <=> D-Fructose 6-phosphate + Ammonia, EC 3.5.99.6
   H2O + D-Glucosamine 6-phosphate <-> Ammonia + D-Fructose 6-phosphate  (inside)
   Genes: lp_0226
   KEGG R00765

4. L-Glutamine + D-Fructose 6-phosphate <=> L-Glutamate + D-Glucosamine 6-phosphate, EC 2.6.1.16
   D-Fructose 6-phosphate + L-Glutamine <-> L-Glutamate + D-Glucosamine 6-phosphate  (inside)
   Genes: lp_0822
   KEGG R00768

5. GDP-4-amino-4,6-dideoxy-alpha-D-mannose + 2-Oxoglutarate <=> GDP-4-dehydro-6-deoxy-D-mannose + L-Glutamate, EC 2.6.1.102
   GDP-4-amino-4,6-dideoxy-alpha-D-mannose + 2-Oxoglutarate <-> L-Glutamate + GDP-4-dehydro-6-deoxy-D-mannose  (inside)
   Genes: lp_0486
   KEGG R10460

6. alpha-D-Glucosamine 1-phosphate <=> D-Glucosamine 6-phosphate, EC 5.4.2.10
   alpha-D-Glucosamine 1-phosphate <-> D-Glucosamine 6-phosphate  (inside)
   Genes: lp_0820
   KEGG R02060

7. UDP-N-acetyl-alpha-D-glucosamine + H2O <=> N-Acetyl-D-mannosamine + UDP, EC 5.1.3.14, 3.2.1.183
   H2O + UDP-N-acetyl-alpha-D-glucosamine <-> UDP + N-Acetyl-D-mannosamine  (inside)
   Genes: lp_1173
   KEGG R00414

8. N-Acetylneuraminate <=> N-Acetyl-D-mannosamine + Pyruvate, EC 4.1.3.3
   N-Acetylneuraminate <-> Pyruvate + N-Acetyl-D-mannosamine  (inside)
   Genes: lp_3568
   KEGG R01811

9. ATP + beta-D-Fructose <=> ADP + beta-D-Fructose 6-phosphate, EC 2.7.1.1, 2.7.1.4
   ATP + beta-D-Fructose <-> ADP + beta-D-Fructose 6-phosphate  (inside)
   Genes: lp_0184 or lp_3637
   KEGG R03920

10. alpha-D-Glucose 6-phosphate <=> beta-D-Fructose 6-phosphate, EC 5.3.1.9
   alpha-D-Glucose 6-phosphate <-> beta-D-Fructose 6-phosphate  (inside)
   Genes: lp_2502
   KEGG R02740

11. D-Mannose 6-phosphate <=> beta-D-Fructose 6-phosphate, EC 5.3.1.8
   D-Mannose 6-phosphate <-> beta-D-Fructose 6-phosphate  (inside)
   Genes: lp_2384
   KEGG R01819

12. (R)-Lactate + N-Acetyl-D-glucosamine 6-phosphate <=> N-Acetylmuramic acid 6-phosphate + H2O, EC 4.2.1.126
   (R)-Lactate + N-Acetyl-D-glucosamine 6-phosphate <-> N-Acetylmuramic acid 6-phosphate + H2O  (inside)
   Genes: lp_3523 or lp_3508
   KEGG R08555

13. ATP + alpha-D-Glucose <=> ADP + alpha-D-Glucose 6-phosphate, EC 2.7.1.2, 2.7.1.1
   alpha-D-Glucose + ATP <-> ADP + alpha-D-Glucose 6-phosphate  (inside)
   Genes: lp_1573
   KEGG R01786

14. D-Glucose 1-phosphate <=> alpha-D-Glucose 6-phosphate, EC 5.4.2.2, 5.4.2.5
   D-Glucose 1-phosphate <-> alpha-D-Glucose 6-phosphate  (inside)
   Genes: lp_0764
   KEGG R00959

15. UDP-N-acetyl-alpha-D-glucosamine <=> UDP-N-acetyl-D-galactosamine, EC 5.1.3.2, 5.1.3.7
   UDP-N-acetyl-alpha-D-glucosamine <-> UDP-N-acetyl-D-galactosamine  (inside)
   Genes: lp_1200 or lp_0709 or lp_3481
   KEGG R00418

16. UDP-L-arabinose <=> UDP-L-arabinofuranose, EC 5.4.99.30, 5.4.99.9
   UDP-L-arabinose <-> UDP-L-arabinofuranose  (inside)
   Genes: lp_1219 or lp_1176
   KEGG R09009

17. Phosphoenolpyruvate + UDP-N-acetyl-alpha-D-glucosamine <=> UDP-N-acetyl-3-(1-carboxyvinyl)-D-glucosamine + Orthophosphate, EC 2.5.1.7
   Phosphoenolpyruvate + UDP-N-acetyl-alpha-D-glucosamine <-> UDP-N-acetyl-3-(1-carboxyvinyl)-D-glucosamine + Orthophosphate  (inside)
   Genes: lp_2361 or lp_0510
   KEGG R00660

18. UDP-N-acetylmuramate + NAD+ <=> UDP-N-acetyl-3-(1-carboxyvinyl)-D-glucosamine + NADH + H+, EC 1.3.1.98
   NAD+ + UDP-N-acetylmuramate <-> H+ + NADH + UDP-N-acetyl-3-(1-carboxyvinyl)-D-glucosamine  (inside)
   Genes: lp_0814
   KEGG R03191

19. UDP-N-acetylmuramate + NADP+ <=> UDP-N-acetyl-3-(1-carboxyvinyl)-D-glucosamine + NADPH + H+, EC 1.3.1.98
   NADP+ + UDP-N-acetylmuramate <-> H+ + NADPH + UDP-N-acetyl-3-(1-carboxyvinyl)-D-glucosamine  (inside)
   Genes: lp_0814
   KEGG R03192

20. ATP + alpha-D-Galactose <=> ADP + alpha-D-Galactose 1-phosphate, EC 2.7.1.6
   ATP + alpha-D-Galactose <-> alpha-D-Galactose 1-phosphate + ADP  (inside)
   Genes: lp_3482
   KEGG R01092

21. UDP-glucose + alpha-D-Galactose 1-phosphate <=> D-Glucose 1-phosphate + UDP-alpha-D-galactose, EC 2.7.7.12
   alpha-D-Galactose 1-phosphate + UDP-glucose <-> D-Glucose 1-phosphate + UDP-alpha-D-galactose  (inside)
   Genes: lp_3480
   KEGG R00955

22. UDP-alpha-D-galactose <=> UDP-alpha-D-galactofuranose, EC 5.4.99.9
   UDP-alpha-D-galactose <-> UDP-alpha-D-galactofuranose  (inside)
   Genes: lp_1176 or lp_1219
   KEGG R00505

23. UDP-glucose <=> UDP-alpha-D-galactose, EC 5.1.3.2
   UDP-glucose <-> UDP-alpha-D-galactose  (inside)
   Genes: lp_3481 or lp_1200
   KEGG R00291

24. UTP + D-Glucose 1-phosphate <=> Diphosphate + UDP-glucose, EC 2.7.7.64, 2.7.7.9
   D-Glucose 1-phosphate + UTP <-> Diphosphate + UDP-glucose  (inside)
   Genes: lp_0757
   KEGG R00289

25. ATP + D-Glucose 1-phosphate <=> Diphosphate + ADP-glucose, EC 2.7.7.27
   D-Glucose 1-phosphate + ATP <-> Diphosphate + ADP-glucose  (inside)
   Genes: lp_0021
   KEGG R00948

26. N-Acetyl-D-glucosamine 6-phosphate <=> N-Acetyl-D-mannosamine 6-phosphate, EC 5.1.3.9
   N-Acetyl-D-glucosamine 6-phosphate <-> N-Acetyl-D-mannosamine 6-phosphate  (inside)
   Genes: lp_3571
   KEGG R02087

27. Chitobiose + H2O <=> 2 N-Acetyl-D-glucosamine, EC 3.2.1.52
   H2O + Chitobiose <-> 2 N-Acetyl-D-glucosamine  (inside)
   Genes: lp_3645
   KEGG R00022

Genes: lp_0757, lp_1173, lp_0764, lp_0562, lp_3568, lp_0184, lp_3637, lp_3523, lp_3508, lp_1573, lp_1200, lp_0709, lp_3481, lp_1219, lp_1176, lp_0021, lp_2361, lp_0510, lp_0814, lp_0226, lp_0820, lp_2502, lp_3482, lp_2384, lp_3480, lp_3571, lp_0822, lp_3645, lp_0486

Subsystem: Amino sugar and nucleotide sugar metabolism